229919.9 (emmamglass/ProbioticsAndWomensHealth): D-Glutamine and D-glutamate metabolism
Organism: Anaerolinea thermolimosa
3 reactions and 3 genes.
The model file names no subsystems; reactions are grouped by the subsystem or pathway that their identifiers have in BiGG, VMH, KEGG or MetaCyc, so a group may be only a fragment of its pathway.
Gene identifiers with a prefix, such as atm:ANT_04560, appear to be sequence matches in KEGG and can belong to other species.

reaction | equation | compartment | EC | gene rule | PMID
Glutamate Racemase | L-Glutamate <=> D-Glutamate | cytosol | 5.1.1.3 | atm:ANT_04560 | -
UDP-N-acetylmuramoyl-L-alanine:D-glutamate ligase(ADP-forming) | UDP-N-acetylmuramoyl-L-alanine + ATP + D-Glutamate => UDP-N-acetylmuramoyl-L-alanyl-D-glutamate + ADP + Phosphate + H+ | cytosol | 6.3.2.9 | atm:ANT_23360 | -
UDP-N-acetylmuramate:L-alanine ligase (ADP-forming) | UDP-MurNAc + ATP + L-Alanine => UDP-N-acetylmuramoyl-L-alanine + ADP + Phosphate + H+ | cytosol | 6.3.2.8 | atm:ANT_23400 | -